Arginine and proline metabolism in an organism or community that the file does not name
Subsystem of S79_minglc_871_04-11-2021 (andreas-wagner-uzh/community-assembly-2022), a genome-scale metabolic model of an organism or community that the file does not name. It holds 11 reactions.
The model file names no subsystems; reactions are grouped by the subsystem or pathway that their identifiers have in BiGG, VMH, KEGG or MetaCyc, so a group may be only a fragment of its pathway.

1. L-Proline:NAD+ 5-oxidoreductase (R01248)
   NAD + L-Proline <=> NADH + H+ + 1pyr5c  (cytosol)

2. N-Acetylputrescine acetylhydrolase (R01156)
   Acetate + Putrescine => H2O + N-Acetylputrescine  (cytosol)

3. N2-succinyl-L-arginine iminohydrolase (decarboxylating) (R04189)
   2 H2O + N2-Succinyl-L-arginine => CO2 + 2 NH3 + N2-Succinyl-L-ornithine  (cytosol)

4. L-Arginine iminohydrolase (R00552)
   H2O + L-Arginine <=> NH3 + citr-L  (cytosol)

5. L-proline:NADP+ 2-oxidoreductase (R01249)
   NADP + L-Proline => NADPH + H+ + 1-Pyrroline-2-carboxylate  (cytosol)

6. 4-Guanidinobutanamide amidohydrolase (R03180)
   H2O + 4-Guanidinobutanamide => NH3 + 4-Guanidinobutanoate  (cytosol)

7. Putrescine:oxygen oxidoreductase (deaminating) (R01151)
   H2O + O2 + Putrescine => NH3 + H2O2 + 4-Aminobutanal  (cytosol)

8. 4-Aminobutyraldehyde:NAD+ oxidoreductase (R01986)
   H2O + NADP + 4-Aminobutanal => NADPH + H+ + 4abut  (cytosol)

9. L-Ornithine:2-oxo-acid aminotransferase (R00667)
   2-Oxoglutarate + Ornithine <=> L-Glutamate + glu5sa  (cytosol)

10. L-Glutamate 5-semialdehyde:NAD+ oxidoreductase (R00245)
   H2O + NAD + glu5sa <=> NADH + L-Glutamate + H+  (cytosol)

11. N-(omega)-Hydroxyarginine,NADPH:oxygen oxidoreductase(nitric-oxide-forming) (R00111)
   NADPH + 2 O2 + H+ + 2 N-(omega)-Hydroxyarginine => 2 H2O + NADP + 2 citr-L + 2 no  (cytosol)